One subsystem of SRR9221957.asm1 (Gibbons-Lab/2021_microbiome_course_data), a genome-scale metabolic model of an organism or community that the file does not name: 4 reactions and 5 genes.
The model file names no subsystems; reactions are grouped by the subsystem or pathway that their identifiers have in BiGG, VMH, KEGG or MetaCyc, so a group may be only a fragment of its pathway.

1. Dihydrodipicolinate reductase (NADH) reversible, EC 1.3.1.26
   2,3-Dihydrodipicolinate + H+ + Nicotinamide adenine dinucleotide - reduced => Nicotinamide adenine dinucleotide + 2,3,4,5-Tetrahydrodipicolinate  (cytosol)
   Genes: k79_160_16

2. L-2,3,4,5-tetrahydrodipicolinate N2-acetyltransferase, EC 2.3.1.-, 2.3.1.89
   Acetyl-CoA + H2O + 2,3,4,5-Tetrahydrodipicolinate <=> Coenzyme A + N-Acetyl-L-2-amino-6-oxopimelate  (cytosol)
   Genes: k79_160_17

3. E N-acetyl-L,L-diaminopimelate aminotransferase, EC 2.6.1.-
   L-Glutamate + N-Acetyl-L-2-amino-6-oxopimelate <=> 2-Oxoglutarate + N6-Acetyl-LL-2,6-diaminoheptanedioate  (cytosol)
   Genes: k79_113_17

4. N-acetyl-L,L-diaminopimelate deacetylase, EC 3.5.1.47
   H2O + N6-Acetyl-LL-2,6-diaminoheptanedioate <=> LL-2,6-Diaminoheptanedioate + Acetate  (cytosol)
   Genes: k79_133_3 or k79_57_3

Genes: k79_113_17, k79_133_3, k79_57_3, k79_160_16, k79_160_17

Subsystem: Lysine biosynthesis